Transport, Inner Membrane in Lactobacillus amylovorus
Subsystem of KBase model GCF_000191545.1, a genome-scale metabolic model of Lactobacillus amylovorus. It holds 26 reactions and 37 genes.
The model file names no subsystems; reactions are grouped by the subsystem or pathway that their identifiers have in BiGG, VMH, KEGG or MetaCyc, so a group may be only a fragment of its pathway.

1. D-glucosamine transport via PEP:Pyr PTS
   Phosphoenolpyruvate [cytosol] + GLUM [extracellular space] ⇌ Pyruvate [cytosol] + D-Glucosamine phosphate [cytosol]
   Genes: LAC30SC_RS03390

2. D-fructose transport via PEP:Pyr PTS
   Phosphoenolpyruvate [cytosol] + D-Fructose [extracellular space] ⇌ Pyruvate [cytosol] + D-fructose-1-phosphate [cytosol]
   Genes: LAC30SC_RS09410 and LAC30SC_RS03390

3. mannitol transport via PEP:Pyr PTS
   Phosphoenolpyruvate [cytosol] + D-Mannitol [extracellular space] ⇌ Pyruvate [cytosol] + D-mannitol-1-phosphate [cytosol]
   Genes: LAC30SC_RS02560 and LAC30SC_RS03390 and LAC30SC_RS02565

4. maltose transport via PEP:Pyr PTS
   Phosphoenolpyruvate [cytosol] + Maltose [extracellular space] ⇌ Pyruvate [cytosol] + maltose-6-phosphate [cytosol]
   Genes: LAC30SC_RS03390

5. sucrose transport via PEP:Pyr PTS
   Phosphoenolpyruvate [cytosol] + Sucrose [extracellular space] ⇌ Pyruvate [cytosol] + 6-Phosphosucrose [cytosol]
   Genes: LAC30SC_RS08990 and LAC30SC_RS03390 and LAC30SC_RS01995

6. Galactitol transport via PEP:Pyr PTS
   Phosphoenolpyruvate [cytosol] + Dulcose [extracellular space] ⇌ Pyruvate [cytosol] + Galactitol 1-phosphate [cytosol]
   Genes: LAC30SC_RS10310 and LAC30SC_RS10315 and LAC30SC_RS03390

7. N-Acetyl-D-glucosamine transport via PEP:Pyr PTS
   Phosphoenolpyruvate [cytosol] + N-Acetyl-D-glucosamine [extracellular space] ⇌ Pyruvate [cytosol] + N-Acetyl-D-glucosamine 6-phosphate [cytosol]
   Genes: LAC30SC_RS03390

8. arbutin transport via PEP:Pyr PTS
   Phosphoenolpyruvate [cytosol] + Ursin [extracellular space] ⇌ Pyruvate [cytosol] + Arbutin-6P [cytosol]
   Genes: LAC30SC_RS03390

9. D-sorbitol transport via PEP:Pyr PTS
   Phosphoenolpyruvate [cytosol] + Sorbitol [extracellular space] ⇌ Pyruvate [cytosol] + Sorbitol 6-phosphate [cytosol]
   Genes: LAC30SC_RS03390

10. D-mannose transport via PEP:Pyr PTS
   Phosphoenolpyruvate [cytosol] + D-Mannose [extracellular space] ⇌ Pyruvate [cytosol] + D-mannose-6-phosphate [cytosol]
   Genes: LAC30SC_RS02510 or (LAC30SC_RS02500 and LAC30SC_RS03390 and LAC30SC_RS02505)

11. D-glucose transport via PEP:Pyr PTS
   D-Glucose [extracellular space] + Phosphoenolpyruvate [cytosol] ⇌ Pyruvate [cytosol] + D-glucose-6-phosphate [cytosol]
   Genes: LAC30SC_RS03390

12. trehalose transport via PEP:Pyr PTS
   Phosphoenolpyruvate [cytosol] + TRHL [extracellular space] ⇌ Pyruvate [cytosol] + Trehalose 6-phosphate [cytosol]
   Genes: LAC30SC_RS03390

13. ATP phosphohydrolase (glycerol-3-phosphate-importing), EC 3.6.3.20, 7.6.2.j
   H2O [cytosol] + ATP [cytosol] + Glycerol-3-phosphate [extracellular space] → ADP [cytosol] + Phosphate [cytosol] + H+ [cytosol] + Glycerol-3-phosphate [cytosol]
   Genes: LAC30SC_RS08730 or (LAC30SC_RS08710 and LAC30SC_RS03150) or LAC30SC_RS08720

14. arginine/ornithine antiporter
   L-Arginine [extracellular space] + Ornithine [cytosol] ⇌ L-Arginine [cytosol] + Ornithine [extracellular space]
   Genes: LAC30SC_RS05485

15. nonpolar-amino-acid-transporting ATPase, EC 3.6.3.22
   H2O [cytosol] + ATP [cytosol] + L-Methionine [extracellular space] → ADP [cytosol] + Phosphate [cytosol] + L-Methionine [cytosol] + H+ [cytosol]
   Genes: LAC30SC_RS04635 and LAC30SC_RS04645

16. spermidine transport via ABC system, EC 3.6.3.31
   H2O [cytosol] + ATP [cytosol] + Spermidine [extracellular space] → ADP [cytosol] + Phosphate [cytosol] + H+ [cytosol] + Spermidine [cytosol]
   Genes: LAC30SC_RS03750 and LAC30SC_RS03745 and LAC30SC_RS03755 and LAC30SC_RS03740

17. D-methionine transport via ABC system, EC 7.4.2.j
   H2O [cytosol] + ATP [cytosol] + D-Methionine [extracellular space] → ADP [cytosol] + Phosphate [cytosol] + H+ [cytosol] + D-Methionine [cytosol]
   Genes: LAC30SC_RS04635 and LAC30SC_RS04645

18. putrescine transport via ABC system, EC 3.6.3.31
   H2O [cytosol] + ATP [cytosol] + Putrescine [extracellular space] → ADP [cytosol] + Phosphate [cytosol] + H+ [cytosol] + Putrescine [cytosol]
   Genes: LAC30SC_RS03750 and LAC30SC_RS03745 and LAC30SC_RS03755 and LAC30SC_RS03740

19. L-arabinose transport via ABC system
   H2O [cytosol] + ATP [cytosol] + L-Arabinose [extracellular space] → ADP [cytosol] + Phosphate [cytosol] + H+ [cytosol] + L-Arabinose [cytosol]
   Genes: (LAC30SC_RS07820 and LAC30SC_RS07815 and LAC30SC_RS07810) or LAC30SC_RS07805

20. ATP phosphohydrolase (disaccharide-importing), EC 3.6.3.18
   H2O [cytosol] + ATP [cytosol] + Amylotriose [extracellular space] → ADP [cytosol] + Phosphate [cytosol] + H+ [cytosol] + Amylotriose [cytosol]
   Genes: LAC30SC_RS09865 and LAC30SC_RS09860 and LAC30SC_RS09870 and LAC30SC_RS09875

21. Maltose-ABC transport, EC 3.6.3.18, 3.6.3.19, 3.A.1.1.-
   H2O [cytosol] + ATP [cytosol] + Maltose [extracellular space] → ADP [cytosol] + Phosphate [cytosol] + H+ [cytosol] + Maltose [cytosol]
   Genes: LAC30SC_RS09875 or (LAC30SC_RS07810 and LAC30SC_RS07815 and LAC30SC_RS07820) or LAC30SC_RS07805 or (LAC30SC_RS09860 and LAC30SC_RS09865 and LAC30SC_RS09870)

22. maltohexaose transport via ABC system
   H2O [cytosol] + ATP [cytosol] + Maltohexaose [extracellular space] → ADP [cytosol] + Phosphate [cytosol] + H+ [cytosol] + Maltohexaose [cytosol]
   Genes: LAC30SC_RS09865 or LAC30SC_RS09860 or LAC30SC_RS09875 or LAC30SC_RS09870

23. ATP phosphohydrolase (polar-amino-acid-importing), EC 3.6.3.21, 7.4.2.1
   H2O [cytosol] + ATP [cytosol] + L-Glutamine [extracellular space] → ADP [cytosol] + Phosphate [cytosol] + L-Glutamine [cytosol] + H+ [cytosol]
   Genes: LAC30SC_RS03130 and LAC30SC_RS03085 and LAC30SC_RS03120 and LAC30SC_RS03135 and LAC30SC_RS03125

24. thiamine transport via ABC system, EC 7.6.2.p
   H2O [cytosol] + ATP [cytosol] + Thiamin [extracellular space] → ADP [cytosol] + Phosphate [cytosol] + H+ [cytosol] + Thiamin [cytosol]
   Genes: LAC30SC_RS00465 and LAC30SC_RS00460

25. D-Glucose-ABC transport, EC 7.5.2.-
   H2O [cytosol] + ATP [cytosol] + D-Glucose [extracellular space] → ADP [cytosol] + Phosphate [cytosol] + D-Glucose [cytosol] + H+ [cytosol]
   Genes: (LAC30SC_RS07820 and LAC30SC_RS07815 and LAC30SC_RS07810) or LAC30SC_RS07805

26. manganese transport in via proton symport, EC 2.A.55.-.-
   Mn2+ [extracellular space] + H+ [extracellular space] → Mn2+ [cytosol] + H+ [cytosol]

Genes: LAC30SC_RS03390, LAC30SC_RS09410, LAC30SC_RS08730, LAC30SC_RS08710, LAC30SC_RS03150, LAC30SC_RS08720, LAC30SC_RS02560, LAC30SC_RS02565, LAC30SC_RS05485, LAC30SC_RS04635, LAC30SC_RS04645, LAC30SC_RS08990, LAC30SC_RS01995, LAC30SC_RS10310, LAC30SC_RS10315, LAC30SC_RS03750, LAC30SC_RS03745, LAC30SC_RS03755, LAC30SC_RS03740, LAC30SC_RS07820, LAC30SC_RS07815, LAC30SC_RS07810, LAC30SC_RS07805, LAC30SC_RS09865, LAC30SC_RS09860, LAC30SC_RS09870, LAC30SC_RS09875, LAC30SC_RS02510, LAC30SC_RS02500, LAC30SC_RS02505, LAC30SC_RS03130, LAC30SC_RS03085, LAC30SC_RS03120, LAC30SC_RS03135, LAC30SC_RS03125, LAC30SC_RS00465, LAC30SC_RS00460